One subsystem of ecModel_batch (SysBioChalmers/EnzymeConstrained_humanModels), a genome-scale metabolic model of Homo sapiens: 66 reactions and 25 genes.

reaction | equation | compartment | EC | gene rule | PMID
(No1) | acetoacetyl-CoA [cytosol] + acetyl-CoA [cytosol] + H2O [cytosol] + 0.0066613 prot_Q01581 [extracellular] → CoA [cytosol] + H+ [cytosol] + HMG-CoA [cytosol] | several | - | HMGCS1 | -
(No1) | (R)-5-diphosphomevalonate [cytosol] + ATP [cytosol] + 6.1728e-05 prot_P53602 [extracellular] → ADP [cytosol] + CO2 [cytosol] + isopentenyl-pPP [cytosol] + Pi [cytosol] | several | - | MVD | -
(arm) | dimethylallyl-PP + isopentenyl-pPP → pmet_HMR_1457 | cytosol | - | GGPS1 or FDPS | -
(No1) | 2.8935e-08 prot_O95749 [extracellular] + pmet_HMR_1457 [cytosol] → geranyl-PP [cytosol] + PPi [cytosol] | several | - | GGPS1 | -
(arm) | geranyl-PP + isopentenyl-pPP → pmet_HMR_1460 | cytosol | - | GGPS1 or FDPS | -
(No1) | 2.8935e-08 prot_O95749 [extracellular] + pmet_HMR_1460 [cytosol] → farnesyl-PP [cytosol] + PPi [cytosol] | several | - | GGPS1 | -
(No2) | 0.00024428 prot_P14324 [extracellular] + pmet_HMR_1460 [cytosol] → farnesyl-PP [cytosol] + PPi [cytosol] | several | - | FDPS | -
(No2) | 0.00024428 prot_P14324 [extracellular] + pmet_HMR_1457 [cytosol] → geranyl-PP [cytosol] + PPi [cytosol] | several | - | FDPS | -
(No1) | H+ [cytosol] + NADH [cytosol] + O2 [cytosol] + provitamin D3 [cytosol] + 0.0038052 prot_Q02318 [extracellular] → 27alpha-hydroxy-7-dehydrocholesterol [cytosol] + H2O [cytosol] + NAD+ [cytosol] | several | - | CYP27A1 | -
(No1) | H+ [cytosol] + NADPH [cytosol] + zymosterol [cytosol] + 0.0016244 prot_Q15392 [extracellular] → cholestenol [cytosol] + NADP+ [cytosol] | several | - | DHCR24 | -
(No1) | HMG-CoA [mitochondria] + 0.0021872 prot_P35914 [extracellular] → acetoacetate [mitochondria] + acetyl-CoA [mitochondria] | several | - | HMGCL | -
(No1) | acetoacetate [mitochondria] + ATP [mitochondria] + CoA [mitochondria] + 6.3371e-05 prot_Q86V21 [extracellular] → acetoacetyl-CoA [mitochondria] + AMP [mitochondria] + PPi [mitochondria] | several | - | AACS | -
(No1) | 2 H+ [peroxisome] + HMG-CoA [peroxisome] + 2 NADPH [peroxisome] + 0.012077 prot_P04035 [extracellular] → (R)-mevalonate [peroxisome] + CoA [peroxisome] + 2 NADP+ [peroxisome] | several | - | HMGCR | -
Mevalonate Kinase (ATP) (No1) | (R)-mevalonate [peroxisome] + ATP [peroxisome] + 1.2684e-05 prot_Q03426 [extracellular] → ADP [peroxisome] + H+ [peroxisome] + (R)-5-phosphomevalonate [peroxisome] | several | - | MVK | -
Phosphomevalonate Kinase (No1) | ATP [peroxisome] + (R)-5-phosphomevalonate [peroxisome] + 8.1699e-05 prot_Q15126 [extracellular] → ADP [peroxisome] + (R)-5-diphosphomevalonate [peroxisome] | several | - | PMVK | -
Diphosphomevalonate Decarboxylase (No1) | ATP [peroxisome] + (R)-5-diphosphomevalonate [peroxisome] + 6.1728e-05 prot_P53602 [extracellular] → ADP [peroxisome] + CO2 [peroxisome] + isopentenyl-pPP [peroxisome] + Pi [peroxisome] | several | - | MVD | -
Dimethylallyltranstransferase (No1) | isopentenyl-pPP [peroxisome] + dimethylallyl-PP [peroxisome] + 0.00024428 prot_P14324 [extracellular] → PPi [peroxisome] + geranyl-PP [peroxisome] | several | - | FDPS | -
Geranyltranstransferase (No1) | isopentenyl-pPP [peroxisome] + geranyl-PP [peroxisome] + 0.00024428 prot_P14324 [extracellular] → PPi [peroxisome] + farnesyl-PP [peroxisome] | several | - | FDPS | -
Isopentenyl-Diphosphate D-Isomerase (No1) | isopentenyl-pPP [peroxisome] + 0.00052809 prot_Q13907 [extracellular] → dimethylallyl-PP [peroxisome] | several | - | IDI1 | -
Isopentenyl-Diphosphate D-Isomerase (reversible) (No1) | dimethylallyl-PP [peroxisome] + 0.00052809 prot_Q13907 [extracellular] → isopentenyl-pPP [peroxisome] | several | - | IDI1 | -
Hydroxymethylglutaryl Coenzyme A Lyase (No1) | HMG-CoA [peroxisome] + 0.0021872 prot_P35914 [extracellular] → acetyl-CoA [peroxisome] + acetoacetate [peroxisome] | several | - | HMGCL | -
(reversible) (No1) | 2 acetyl-CoA [peroxisome] + 3.0864e-07 prot_Q9BWD1 [extracellular] → acetoacetyl-CoA [peroxisome] + CoA [peroxisome] | several | - | ACAT2 | -
(No1) | acetoacetyl-CoA [peroxisome] + CoA [peroxisome] + 9.4162e-06 prot_Q9BWD1 [extracellular] → 2 acetyl-CoA [peroxisome] | several | - | ACAT2 | -
Hydrolysis of 1-Gamma-Linolenoyl-Cholesterol, Cholesterol-Ester (18:3, Delta 6, 9, 12) (No1) | H2O [lysosome] + 1-Gamma-Linolenoyl-Cholesterol, Cholesterol-Ester (18:3, Delta 6, 9, 12) [lysosome] + 6.7022e-07 prot_P38571 [extracellular] → cholesterol [lysosome] + gamma-linolenate [lysosome] + H+ [lysosome] | several | - | LIPA | -
Hydrolysis of 1-Linoleoyl-Cholesterol, Cholesterol-Ester (18:2, Delta 9, 12) (No1) | H2O [lysosome] + 1-Linoleoyl-Cholesterol, Cholesterol-Ester (18:2, Delta 9, 12) [lysosome] + 6.7022e-07 prot_P38571 [extracellular] → cholesterol [lysosome] + H+ [lysosome] + linoleate [lysosome] | several | - | LIPA | -
Hydrolysis of 1-Vaccenoyl-Cholesterol, Cholesterol-Ester (18:1, Delta 11) (No1) | H2O [lysosome] + 1-Vaccenoyl-Cholesterol, Cholesterol-Ester (18:1, Delta 11) [lysosome] + 6.7022e-07 prot_P38571 [extracellular] → cholesterol [lysosome] + cis-vaccenic acid [lysosome] + H+ [lysosome] | several | - | LIPA | -
Hydrolysis of 1-Timnodnoyl-Cholesterol, Cholesterol-Ester (20:5, Delta 5, 8, 11, 14, 17) (No1) | H2O [lysosome] + 1-Timnodnoyl-Cholesterol, Cholesterol-Ester (20:5, Delta 5,8,11,14,17) [lysosome] + 6.7022e-07 prot_P38571 [extracellular] → cholesterol [lysosome] + EPA [lysosome] + H+ [lysosome] | several | - | LIPA | -
Hydrolysis of Cholesteryl Arachidonate, Cholesterol-Ester (20:4, Delta 5, 8, 11, 14) (No1) | H2O [lysosome] + Cholesteryl Arachidonate, Cholesterol-Ester (20:4, Delta 5,8,11,14) [lysosome] + 6.7022e-07 prot_P38571 [extracellular] → arachidonate [lysosome] + cholesterol [lysosome] + H+ [lysosome] | several | - | LIPA | -
Hydrolysis of Cholesteryl Docosahexanoate, Cholesterol-Ester (22:6, Delta 4, 7, 10, 13, 16, 19) (No1) | H2O [lysosome] + Cholesteryl Docosahexanoate, Cholesterol-Ester (22:6, Delta 4,7,10,13,16,19) [lysosome] + 6.7022e-07 prot_P38571 [extracellular] → cholesterol [lysosome] + DHA [lysosome] + H+ [lysosome] | several | - | LIPA | -
Cholesterol Monooxygenase | cholesterol + H+ + NADPH + O2 → H2O + NADP+ + 20-hydroxycholesterol | mitochondria | 1.14.15.6 | - | -
Cholesterol Monooxygenase (reversible) | H2O + NADP+ + 20-hydroxycholesterol → cholesterol + H+ + NADPH + O2 | mitochondria | 1.14.15.6 | - | -
C-14 Sterol Reductase (No1) | H+ [endoplasmic reticulum] + NADPH [endoplasmic reticulum] + 4,4-dimethyl-5alpha-cholesta-8,14,24-trien-3beta-ol [endoplasmic reticulum] + 0.00429 prot_O76062 [extracellular] → NADP+ [endoplasmic reticulum] + 14-demethyllanosterol [endoplasmic reticulum] | several | - | TM7SF2 | -
C-4 Sterol Methyl Oxidase (4, 4-Dimethylzymosterol) (No1) | 3 H+ [endoplasmic reticulum] + 3 NADPH [endoplasmic reticulum] + 3 O2 [endoplasmic reticulum] + 14-demethyllanosterol [endoplasmic reticulum] + 3.5311e-05 prot_Q15800 [extracellular] → 4 H2O [endoplasmic reticulum] + 3 NADP+ [endoplasmic reticulum] + 4alpha-carboxy-4beta-methyl-5alpha-cholesta-8,24-dien-3beta-ol [endoplasmic reticulum] | several | - | MSMO1 | -
C-3 Sterol Dehydrogenase (4-Methylzymosterol) (No1) | NADP+ [endoplasmic reticulum] + 4alpha-carboxy-4beta-methyl-5alpha-cholesta-8,24-dien-3beta-ol [endoplasmic reticulum] + 1.1067e-06 prot_Q15738 [extracellular] → CO2 [endoplasmic reticulum] + H+ [endoplasmic reticulum] + NADPH [endoplasmic reticulum] + 3-keto-4-methylzymosterol [endoplasmic reticulum] | several | - | NSDHL | -
C-4 Methyl Sterol Oxidase (No1) | NADP+ [endoplasmic reticulum] + O2 [endoplasmic reticulum] + 3-keto-4-methylzymosterol [endoplasmic reticulum] + 1.1067e-06 prot_Q15738 [extracellular] → CO2 [endoplasmic reticulum] + H+ [endoplasmic reticulum] + NADPH [endoplasmic reticulum] + Zymosterol Intermediate 2 [endoplasmic reticulum] | several | - | NSDHL | -
C-3 Sterol Keto Reductase (Zymosterol) (No1) | H+ [endoplasmic reticulum] + NADPH [endoplasmic reticulum] + Zymosterol Intermediate 2 [endoplasmic reticulum] + 1.4172e-06 prot_P51659 [extracellular] → NADP+ [endoplasmic reticulum] + zymosterol [endoplasmic reticulum] | several | - | HSD17B4 | -
3-Beta-Hydroxysteroid-Delta (8), Delta (7)-Isomerase (No1) | zymosterol [endoplasmic reticulum] + 0.00065669 prot_Q15125 [extracellular] → 5alpha-cholesta-7,24-dien-3beta-ol [endoplasmic reticulum] | several | - | EBP | -
Lathosterol Oxidase (No1) | H+ [endoplasmic reticulum] + NADPH [endoplasmic reticulum] + O2 [endoplasmic reticulum] + 5alpha-cholesta-7,24-dien-3beta-ol [endoplasmic reticulum] + 0.00079365 prot_O75845 [extracellular] → 2 H2O [endoplasmic reticulum] + NADP+ [endoplasmic reticulum] + 7-dehydrodesmosterol [endoplasmic reticulum] | several | - | SC5D | -
7-Dehydrocholesterol Reductase (No1) | H+ [endoplasmic reticulum] + NADPH [endoplasmic reticulum] + 7-dehydrodesmosterol [endoplasmic reticulum] + 0.50547 prot_Q9UBM7 [extracellular] → NADP+ [endoplasmic reticulum] + desmosterol [endoplasmic reticulum] | several | - | DHCR7 | -
24-Dehydrocholesterol Reductase [Precursor] (No1) | FADH2 [endoplasmic reticulum] + desmosterol [endoplasmic reticulum] + 2.9301e-06 prot_Q15392 [extracellular] → cholesterol [endoplasmic reticulum] + FAD [endoplasmic reticulum] | several | - | DHCR24 | -
Desmosterol Reductase (No1) | H+ [endoplasmic reticulum] + NADPH [endoplasmic reticulum] + desmosterol [endoplasmic reticulum] + 0.0016244 prot_Q15392 [extracellular] → cholesterol [endoplasmic reticulum] + NADP+ [endoplasmic reticulum] | several | - | DHCR24 | -
Lanosterol D24-Reductase (reversible) (No1) | H+ [endoplasmic reticulum] + NADPH [endoplasmic reticulum] + 5alpha-cholesta-7,24-dien-3beta-ol [endoplasmic reticulum] + 0.0016244 prot_Q15392 [extracellular] → NADP+ [endoplasmic reticulum] + lathosterol [endoplasmic reticulum] | several | - | DHCR24 | -
Lathosterol Oxidase (No1) | H+ [endoplasmic reticulum] + NADPH [endoplasmic reticulum] + O2 [endoplasmic reticulum] + lathosterol [endoplasmic reticulum] + 0.00079365 prot_O75845 [extracellular] → 2 H2O [endoplasmic reticulum] + NADP+ [endoplasmic reticulum] + provitamin D3 [endoplasmic reticulum] | several | - | SC5D | -
7-Dehydrocholesterol Reductase (No1) | H+ [endoplasmic reticulum] + NADPH [endoplasmic reticulum] + provitamin D3 [endoplasmic reticulum] + 0.50547 prot_Q9UBM7 [extracellular] → cholesterol [endoplasmic reticulum] + NADP+ [endoplasmic reticulum] | several | - | DHCR7 | -
Lanosterol D24-Reductase (No1) | NADP+ [endoplasmic reticulum] + lathosterol [endoplasmic reticulum] + 2.9301e-06 prot_Q15392 [extracellular] → H+ [endoplasmic reticulum] + NADPH [endoplasmic reticulum] + 5alpha-cholesta-7,24-dien-3beta-ol [endoplasmic reticulum] | several | - | DHCR24 | -
5Alpha-Cholest-7-En-3Beta-Ol Delta7-Delta8-Isomerase (No1) | lathosterol [endoplasmic reticulum] + 0.00065669 prot_Q15125 [extracellular] → cholestenol [endoplasmic reticulum] | several | - | EBP | -
3-Beta-Hydroxysteroid-Delta (8), Delta (7)-Isomerase (No1) | cholestenol [endoplasmic reticulum] + 0.00065669 prot_Q15125 [extracellular] → lathosterol [endoplasmic reticulum] | several | - | EBP | -
Delta24-Sterol Reductase (reversible) (No1) | NADP+ [endoplasmic reticulum] + cholestenol [endoplasmic reticulum] + 2.9301e-06 prot_Q15392 [extracellular] → H+ [endoplasmic reticulum] + NADPH [endoplasmic reticulum] + zymosterol [endoplasmic reticulum] | several | - | DHCR24 | -
Delta24-Sterol Reductase (No1) | H+ [endoplasmic reticulum] + NADPH [endoplasmic reticulum] + zymosterol [endoplasmic reticulum] + 0.0016244 prot_Q15392 [extracellular] → NADP+ [endoplasmic reticulum] + cholestenol [endoplasmic reticulum] | several | - | DHCR24 | -
5Alpha-Cholest-7-En-3Beta-Ol Delta7-Delta8-Isomerase (reversible) (No1) | cholestenol [endoplasmic reticulum] + 0.00065669 prot_Q15125 [extracellular] → lathosterol [endoplasmic reticulum] | several | - | EBP | -
C-4 Methyl Sterol Oxidase (arm) | NAD+ + O2 + 3-keto-4-methylzymosterol → pmet_C4STMO2r | endoplasmic reticulum | - | MSMO1 or NSDHL | -
C-4 Methyl Sterol Oxidase (No1) | 1.7147e-05 prot_Q15800 [extracellular] + pmet_C4STMO2r [endoplasmic reticulum] → CO2 [endoplasmic reticulum] + H+ [endoplasmic reticulum] + NADH [endoplasmic reticulum] + Zymosterol Intermediate 2 [endoplasmic reticulum] | several | - | MSMO1 | -
C-4 Methyl Sterol Oxidase (No2) | 1.5288e-07 prot_Q15738 [extracellular] + pmet_C4STMO2r [endoplasmic reticulum] → CO2 [endoplasmic reticulum] + H+ [endoplasmic reticulum] + NADH [endoplasmic reticulum] + Zymosterol Intermediate 2 [endoplasmic reticulum] | several | - | NSDHL | -
C-3 Sterol Dehydrogenase (4-Methylzymosterol) (No1) | NAD+ [endoplasmic reticulum] + 4alpha-carboxy-4beta-methyl-5alpha-cholesta-8,24-dien-3beta-ol [endoplasmic reticulum] + 1.5288e-07 prot_Q15738 [extracellular] → CO2 [endoplasmic reticulum] + H+ [endoplasmic reticulum] + NADH [endoplasmic reticulum] + 3-keto-4-methylzymosterol [endoplasmic reticulum] | several | - | NSDHL | -
4, 4-Dimethyl-5A-Cholesta-8, 24-Dien-3B-Ol:NADP+ D14-Oxidoreductase (No1) | NADP+ [endoplasmic reticulum] + 14-demethyllanosterol [endoplasmic reticulum] + 0.00429 prot_O76062 [extracellular] → H+ [endoplasmic reticulum] + NADPH [endoplasmic reticulum] + 4,4-dimethyl-5alpha-cholesta-8,14,24-trien-3beta-ol [endoplasmic reticulum] | several | - | TM7SF2 | -
4, 4-Dimethyl-5A-Cholesta-8, 24-Dien-3B-Ol:NADP+ D14-Oxidoreductase (reversible) (No1) | H+ [endoplasmic reticulum] + NADPH [endoplasmic reticulum] + 4,4-dimethyl-5alpha-cholesta-8,14,24-trien-3beta-ol [endoplasmic reticulum] + 0.00429 prot_O76062 [extracellular] → NADP+ [endoplasmic reticulum] + 14-demethyllanosterol [endoplasmic reticulum] | several | - | TM7SF2 | -
Lanosterol Synthase (No1) | squalene 2,3-oxide [endoplasmic reticulum] + 6.8144e-05 prot_P48449 [extracellular] → lanosterol [endoplasmic reticulum] | several | - | LSS | -
Lanosterol, NADPH:Oxygen Oxidoreductase (14-Methyl Cleaving) (No1) | 2 H+ [endoplasmic reticulum] + 3 NADPH [endoplasmic reticulum] + 3 O2 [endoplasmic reticulum] + lanosterol [endoplasmic reticulum] + 0.044092 prot_Q16850 [extracellular] → formate [endoplasmic reticulum] + 4 H2O [endoplasmic reticulum] + 3 NADP+ [endoplasmic reticulum] + 4,4-dimethyl-5alpha-cholesta-8,14,24-trien-3beta-ol [endoplasmic reticulum] | several | - | CYP51A1 | -
Squalene Epoxidase, Endoplasmic Reticular (NADP) (No1) | H+ [endoplasmic reticulum] + NADPH [endoplasmic reticulum] + O2 [endoplasmic reticulum] + squalene [endoplasmic reticulum] + 0.015179 prot_Q14534 [extracellular] → H2O [endoplasmic reticulum] + NADP+ [endoplasmic reticulum] + squalene 2,3-oxide [endoplasmic reticulum] | several | - | SQLE | -
Squalene Synthase (No1) | H+ [endoplasmic reticulum] + NADPH [endoplasmic reticulum] + 2 farnesyl-PP [endoplasmic reticulum] + 0.00058113 prot_P37268 [extracellular] → NADP+ [endoplasmic reticulum] + 2 PPi [endoplasmic reticulum] + squalene [endoplasmic reticulum] | several | - | FDFT1 | -
Presqualene Diphosphate:Farnesyl-Diphosphate Farnesyltransferase (reversible) (No1) | NADP+ [endoplasmic reticulum] + PPi [endoplasmic reticulum] + squalene [endoplasmic reticulum] + 8.4175e-05 prot_P37268 [extracellular] → H+ [endoplasmic reticulum] + NADPH [endoplasmic reticulum] + presqualene-PP [endoplasmic reticulum] | several | - | FDFT1 | -
Presqualene Diphosphate:Farnesyl-Diphosphate Farnesyltransferase (No1) | H+ [endoplasmic reticulum] + NADPH [endoplasmic reticulum] + presqualene-PP [endoplasmic reticulum] + 0.00058113 prot_P37268 [extracellular] → NADP+ [endoplasmic reticulum] + PPi [endoplasmic reticulum] + squalene [endoplasmic reticulum] | several | - | FDFT1 | -
Farnesyl-Diphosphate:Farnesyl-Diphosphate Farnesyltransferase (reversible) (No1) | PPi [endoplasmic reticulum] + presqualene-PP [endoplasmic reticulum] + 8.4175e-05 prot_P37268 [extracellular] → 2 farnesyl-PP [endoplasmic reticulum] | several | - | FDFT1 | -
Farnesyl-Diphosphate:Farnesyl-Diphosphate Farnesyltransferase (No1) | 2 farnesyl-PP [endoplasmic reticulum] + 8.4175e-05 prot_P37268 [extracellular] → PPi [endoplasmic reticulum] + presqualene-PP [endoplasmic reticulum] | several | - | FDFT1 | -
Delta14-Sterol Reductase (No1) | H+ [cytosol] + NADPH [cytosol] + 4,4-Dimethylcholesta-8(9),14-Dien-3Beta-Ol [cytosol] + 0.00429 prot_O76062 [extracellular] → 4,4-dimethyl-5alpha-cholesta-8-en-3-beta-ol [cytosol] + NADP+ [cytosol] | several | - | TM7SF2 | -
Delta14-Sterol Reductase (reversible) (No1) | 4,4-dimethyl-5alpha-cholesta-8-en-3-beta-ol [cytosol] + NADP+ [cytosol] + 0.00429 prot_O76062 [extracellular] → H+ [cytosol] + NADPH [cytosol] + 4,4-Dimethylcholesta-8(9),14-Dien-3Beta-Ol [cytosol] | several | - | TM7SF2 | -

Genes: HMGCS1, MVD, GGPS1, FDPS, CYP27A1, DHCR24, AACS, HMGCL, ACAT2, HMGCR, TM7SF2, NSDHL, HSD17B4, MSMO1, DHCR7, EBP, IDI1, LSS, SC5D, MVK, PMVK, SQLE, FDFT1, CYP51A1, LIPA

Subsystem: Cholesterol metabolism